E. coli iJR904 (bioasp/meneco-pp): Citric Acid Cycle
Organism: an organism or community that the file does not name
10 reactions.
The model file names no subsystems; reactions are grouped by the subsystem or pathway that their identifiers have in BiGG, VMH, KEGG or MetaCyc, so a group may be only a fragment of its pathway.

1. 2-Oxogluterate dehydrogenase, EC 1.2.1.52, 1.2.4.2, 1.8.1.4
   2-Oxoglutarate + CoA + NAD+ → CO2 + Succinyl-CoA + NADH  (cytosol)

2. Succinyl-CoA synthetase (ADP-forming), EC 6.2.1.5
   ATP C10H12N5O13P3 + CoA + Succinate ⇌ ADP C10H12N5O10P2 + Succinyl-CoA + Phosphate  (cytosol)

3. Fumarate reductase, EC 1.3.99.1
   2-Demethylmenaquinol 8 + Fumarate → Succinate + 2-Demethylmenaquinone 8  (cytosol)

4. Malate dehydrogenase, EC 1.1.1.299, 1.1.1.37
   mal-L + NAD+ ⇌ H+ + Oxaloacetate + NADH  (cytosol)

5. Citrate synthase, EC 2.3.3.1, 2.3.3.16, 2.3.3.3
   Acetyl-CoA + H2O + Oxaloacetate → H+ + Citrate + CoA  (cytosol)

6. Aconitase (half-reaction A, Citrate hydro-lyase), EC 4.2.1.3
   Citrate ⇌ H2O + acon-C  (cytosol)

7. Citrate lyase, EC 4.1.3.6
   Citrate → Acetate + Oxaloacetate  (cytosol)

8. Malate oxidase, EC 1.1.5.4
   mal-L + O2 ⇌ Hydrogen peroxide + Oxaloacetate  (cytosol)

9. Fumarate reductase
   Fumarate + Menaquinol 8 → Succinate + Menaquinone 8  (cytosol)

10. Malate dehydrogenase (menaquinone 8 as acceptor)
   mal-L + Menaquinone 8 → Menaquinol 8 + Oxaloacetate  (cytosol)